anaerobic energy metabolism (invertebrates, cytosol) in Alistipes putredinis DSM 17216
Subsystem of Generated by homology with MetaCyc database (JunGeng/Microbiota-D3), a genome-scale metabolic model of Alistipes putredinis DSM 17216. It holds 3 reactions and 3 genes.

1. alanine racemase, EC 5.1.1.1
   L-alanine <-> D-alanine  (system)
   Genes: alr [WP_004329965.1]

2. pyruvate kinase, EC 2.7.1.40
   ADP + phosphoenolpyruvate + H+ -> ATP + pyruvate  (system)
   Genes: pyk [WP_004328938.1]

3. malate dehydrogenase;malate dehydrogenase (NAD-linked);malate dehydrogenase (NAD), EC 1.1.1.37
   (S)-malate + NAD+ <-> NADH + oxaloacetate + H+  (system)
   Genes: mdh [WP_004328483.1]

Genes: alr, pyk, mdh